Aminobenzoate degradation in Brucella melitensis NI
Subsystem of Path2Models BMID000000142593, a genome-scale metabolic model of Brucella melitensis NI. It holds 3 reactions and 5 genes.
The model assigns no subsystems; reactions are grouped by the KEGG pathway of their KEGG reaction, so a group may be only a fragment of its pathway. Arrows are two-way because the pipeline did not curate directions.

1. (S)-3-Hydroxybutanoyl-CoA hydro-lyase, EC 4.2.1.-, 4.2.1.116, 4.2.1.17, 4.2.1.55
   H2O + crotonoyl-CoA(4-) <=> (S)-3-hydroxybutanoyl-CoA(4-)  (intracellular)
   Genes: BMNI_I2081 or BMNI_II0740

2. 4-Nitrophenyl phosphate phosphohydrolase, EC 3.1.3.1, 3.1.3.2, 3.1.3.41
   H2O + 4-nitrophenyl phosphate <=> H(+) + 4-nitrophenolate + phosphate  (intracellular)
   Genes: BMNI_I1168

3. Acylamide aminohydrolase, EC 3.5.1.13, 3.5.1.4, 3.5.5.1
   H2O + benzamide <=> NH4(+) + benzoate  (intracellular)
   Genes: BMNI_II0096 or BMNI_II1045